One subsystem of AGORA2 Streptococcus agalactiae MRI Z1 206, a genome-scale metabolic model of Streptococcus agalactiae MRI Z1 206, version 2.01: 11 reactions and 11 genes.

reaction | equation | compartment | EC | gene rule | PMID
acetyl-CoA C-acyltransferase (butanoyl-CoA) (r) | Acetyl-CoA + Butanoyl-CoA ⇌ 3-Oxohexanoyl-CoA + Coenzyme A | cytosol | 2.3.1.16 | SAG0119_RS0102610 or (SAG0119_RS0102610 or WP_000796097.1) | -
acetyl-CoA C-acyltransferase (hexanoyl-CoA) (r) | Acetyl-CoA + Hexanoyl-CoA (n-C6:0CoA) ⇌ 3-Oxooctanoyl-CoA + Coenzyme A | cytosol | 2.3.1.16 | SAG0119_RS0102610 | -
acetyl-CoA C-acyltransferase (octanoyl-CoA) (r) | Acetyl-CoA + Octanoyl-CoA (n-C8:0CoA) ⇌ 3-Oxodecanoyl-CoA + Coenzyme A | cytosol | 2.3.1.16 | SAG0119_RS0102610 | -
acetyl-CoA C-acyltransferase (decanoyl-CoA) (r) | Acetyl-CoA + Decanoyl-CoA (n-C10:0CoA) ⇌ 3-Oxododecanoyl-CoA + Coenzyme A | cytosol | 2.3.1.16 | SAG0119_RS0102610 | -
acetyl-CoA C-acyltransferase (dodecanoyl-CoA) (r) | Acetyl-CoA + Dodecanoyl-CoA (n-C12:0CoA) ⇌ 3-Oxotetradecanoyl-CoA + Coenzyme A | cytosol | 2.3.1.16 | SAG0119_RS0102610 | -
acetyl-CoA C-acyltransferase (tetradecanoyl-CoA) (r) | Acetyl-CoA + Tetradecanoyl-CoA (n-C14:0CoA) ⇌ 3-oxopalmitoyl-CoA(4-) + Coenzyme A | cytosol | 2.3.1.16 | SAG0119_RS0102610 | -
Acetyl Coenzyme A Acp Transacylase | acyl carrier protein + Acetyl-CoA ⇌ Acetyl-ACP + Coenzyme A | cytosol | 2.3.1.38 | SAG0119_RS0101445 and (SAG0119_RS0101470 or SAG0119_RS0108500) | -
(3S)-3-Hydroxyacyl-CoA:NAD+ oxidoreductase | (S)-3-Hydroxyacyl-CoA + Nicotinamide adenine dinucleotide ⇌ 3-Oxoacyl-CoA + proton + Nicotinamide adenine dinucleotide - reduced | cytosol | - | SAG0119_RS0104495 | -
(S)-3-Hydroxybutanoyl-CoA:NADP+ oxidoreductase | 3-Hydroxybutanoyl-CoA + Nicotinamide adenine dinucleotide phosphate ⇌ Acetoacetyl-CoA + 2 proton + Nicotinamide adenine dinucleotide phosphate - reduced | cytosol | - | WP_000153116.1 or SAG0119_RS0104495 | -
Malonyl Coenzyme A-Acp Transacylase | acyl carrier protein + Malonyl-CoA ⇌ Coenzyme A + Malonyl-[acyl-carrier protein] | cytosol | 2.3.1.85 | WP_001044781.1 or SAG0119_RS0101460 | -
Palmitoyl-CoA:retinol O-acyltransferase | O2 + Palmitoyl-CoA (n-C16:0CoA) + All-trans-Retinol → Retinyl Palmitate + Coenzyme A + Water | cytosol | - | SAG0119_RS0109655 or WP_032455489.1 | -

Subsystem: Fatty acid oxidation